AGORA2 Streptococcus pneumoniae EU NP01: Squalene and cholesterol synthesis
Organism: Streptococcus pneumoniae EU NP01
5 reactions and 5 genes.

1. Hydroxymethylglutaryl CoA synthase, EC 2.3.3.10
   CoA + H+ + Hydroxymethylglutaryl-CoA <=> Acetoacetyl-CoA + Acetyl-CoA + H2O  (cytosol)
   Genes: SPAR136_RS11935

2. Mevalonate Kinase (ATP) Cytosol
   ATP + (R)-mevalonate => (R)-5-phosphonatomevalonate(3-) + ADP + H+  (cytosol)
   Genes: SPAR136_RS05460

3. Phosphomevalonate Kinase, Cytosol
   (R)-5-phosphonatomevalonate(3-) + ATP => (R)-5-Diphosphomevalonate + ADP  (cytosol)
   Genes: SPAR136_RS05470

4. Diphosphomevalonate Decarboxylase, Cytosol
   (R)-5-Diphosphomevalonate + ATP => ADP + CO2 + Isopentenyl diphosphate + phosphate  (cytosol)
   Genes: SPAR136_RS05465

5. Isopentenyl-Diphosphate D-Isomerase, EC 5.3.3.2
   Isopentenyl diphosphate <=> Dimethylallyl diphosphate  (cytosol)
   Genes: SPAR136_RS05475

Genes: SPAR136_RS05465, SPAR136_RS11935, SPAR136_RS05475, SPAR136_RS05460, SPAR136_RS05470